Cardiolipin Biosynthesis CL(14:1(9Z)/16:1(11Z)/16:1(9Z)/24:1(11Z)) (SMP0010266, PW011124)

Organism: Saccharomyces cerevisiae
Category: Metabolite Pathway / Metabolic

Summary
The biosynthesis of cardiolipin (CL) begins in the endoplasmic reticulum. Glycerone phosphate interacts with an NADPH resulting in the release of NADP and glycerol 3-phosphate. Glycerol 3-phosphate reacts with glycerol-3-phosphate O-acyltransferase resulting in the release of 1-acyl-sn-glycerol 3-phosphate (lysophosphatidic acid or LysoPA). The resulting compound reacts with an acyl-CoA via lysophosphatidate acyltransferase, resulting in the release of a phosphatidic acid (PA or 1,2-diacyl-sn-glycerol 3-phosphate). Phosphatidic acid is transported to the mitochondrial outer membrane. Once in, it gets transported into the mitochondrial inner membrane. The phosphatidic acid reacts with cytidine triphosphate through a phosphatidate cytidyltransferase resulting in the release of a CDP-diacylglycerol (CDP-DG). The resulting compound reacts with a glycerol 3-phosphate through a CDP-diacylglycerol-glycerol-3-phosphate 3-phosphatidyltransferase resulting in the release of cytidine monophosphate and phosphatidylglycerophosphate (PGP). PGP reacts with phosphatidylglycerophosphatase GEP4 resulting in the release of phosphatidylglycerol (PG). PG reacts with a CDP-DG through a cardiolipin synthase resulting in the release of CL and cytidine monophosphate. Cardiolipin remodelling begins with the removal of an acyl chain to form 1-monolysocardiolipin (1-MLCL) via the lipase Cld1p. This is followed by the enzyme Taz1p transferring an acyl chain from a phospholipid (e.g. phosphatidylcholine) to reform cardiolipin.

Proteins
Glycerol-3-phosphate O-acyltransferase 2 (GPT2, P36148); Glycerol-3-phosphate O-acyltransferase 1 (SCT1, P32784); acyl-CoA:lyso-phospholipid acyltransferase (ALE1, Q08548); Probable 1-acyl-sn-glycerol-3-phosphate acyltransferase (SLC1, P33333); Lipase 4 (TGL4, P36165); Lysophosphatidic acid:oleoyl-CoA acyltransferase 1 (LOA1, Q06508); Lipase 5 (TGL5, Q12043); CDP-diacylglycerol--glycerol-3-phosphate 3-phosphatidyltransferase (PGS1, P25578); Phosphatidate cytidylyltransferase, mitochondrial (TAM41, P53230); Phosphatidylglycerophosphatase GEP4, mitochondrial (GEP4, P38812); Protein UPS1, mitochondrial (UPS1, Q05776); Mitochondrial distribution and morphology protein 34 (MDM34, P53083); Phosphatidate cytidylyltransferase (CDS1, P38221); Mitochondrial distribution and morphology protein 35 (MDM35, O60200); Maintenance of mitochondrial morphology protein 1 (MMM1, P41800); Mitochondrial distribution and morphology protein 10 (MDM10, P18409); Mitochondrial distribution and morphology protein 12 (MDM12, Q92328); Cardiolipin synthase (CMP-forming) (CRD1, Q07560); lipase Cldp1 (CENPK1137D_3078, N1P9W4); transacylase Taz1p (CENPK1137D_1833, N1NWI7)

Metabolites
(2E)-Hexadecenoyl-CoA; 1-MLCL(0:0/16:0/16:0/16:0); 1-palmitoylglycerol 3-phosphate; 2-MLCL(16:0/16:0/16:0/0:0); CDP-DG(14:1(9Z)/16:1(11Z)); CDP-DG(16:1(9Z)/24:1(11Z)); CL(14:1(9Z)/16:1(11Z)/16:1(9Z)/24:1(11Z)); Coenzyme A; Cytidine monophosphate; Cytidine triphosphate; Glycerol 3-phosphate; Glycerone phosphate; Hydrogen Ion; NADP; NADPH; PA(14:1(9Z)/16:1(11Z)); PG(14:1(9Z)/16:1(11Z)); PGP(14:1(9Z)/16:1(11Z)); Palmityl-CoA; Phosphate; Pyrophosphate; Water

Steps
1. Hydrogen Ion + Glycerone phosphate + NADPH => NADP + Glycerol 3-phosphate
2. (2E)-Hexadecenoyl-CoA + Glycerol 3-phosphate => Coenzyme A + 1-palmitoylglycerol 3-phosphate; catalysed by Glycerol-3-phosphate O-acyltransferase (GPT2, SCT1)
3. Palmityl-CoA + 1-palmitoylglycerol 3-phosphate => Coenzyme A + PA(14:1(9Z)/16:1(11Z)); catalysed by oleoyl-CoA: lysophosphatidate acyltransferase (LOA1, ALE1, TGL4, SLC1, TGL5)
4. Transport: PA(14:1(9Z)/16:1(11Z)) [Mitochondrial Outer Membrane] => PA(14:1(9Z)/16:1(11Z)) [Inner Membrane]; transporter: Ups1/Mdm35p heterodimer (UPS1, MDM35)
5. Transport: PA(14:1(9Z)/16:1(11Z)) [Endoplasmic Reticulum] => PA(14:1(9Z)/16:1(11Z)) [Mitochondrial Outer Membrane]; transporter: ERMES COMPLEX (MMM1, MDM12, MDM10, MDM34)
6. Cytidine triphosphate + Hydrogen Ion + PA(14:1(9Z)/16:1(11Z)) => Pyrophosphate + CDP-DG(14:1(9Z)/16:1(11Z)); catalysed by Phosphatidate cytidylyltransferase (CDS1, TAM41); EC 2.7.7.41
7. CDP-DG(14:1(9Z)/16:1(11Z)) + Glycerol 3-phosphate => Cytidine monophosphate + Hydrogen Ion + PGP(14:1(9Z)/16:1(11Z)); catalysed by CDP-diacylglycerol--glycerol-3-phosphate 3-phosphatidyltransferase (PGS1); EC 2.7.8.5
8. Water + PGP(14:1(9Z)/16:1(11Z)) => PG(14:1(9Z)/16:1(11Z)) + Phosphate; catalysed by Phosphatidylglycerophosphatase GEP4, mitochondrial (GEP4); EC 3.1.3.27
9. PG(14:1(9Z)/16:1(11Z)) + CDP-DG(16:1(9Z)/24:1(11Z)) => Cytidine monophosphate + Hydrogen Ion + CL(14:1(9Z)/16:1(11Z)/16:1(9Z)/24:1(11Z)); catalysed by Cardiolipin synthase (CMP-forming) (CRD1); EC 2.7.8.41
10. CL(14:1(9Z)/16:1(11Z)/16:1(9Z)/24:1(11Z)) => CL(14:1(9Z)/16:1(11Z)/16:1(9Z)/24:1(11Z)) (the change is not specified)
11. CL(14:1(9Z)/16:1(11Z)/16:1(9Z)/24:1(11Z)) => 1-MLCL(0:0/16:0/16:0/16:0); catalysed by lipase Cldp1 (CENPK1137D_3078)
12. 1-MLCL(0:0/16:0/16:0/16:0) => 2-MLCL(16:0/16:0/16:0/0:0)
13. 2-MLCL(16:0/16:0/16:0/0:0) => 2-MLCL(16:0/16:0/16:0/0:0) (the change is not specified)
14. 2-MLCL(16:0/16:0/16:0/0:0) => CL(14:1(9Z)/16:1(11Z)/16:1(9Z)/24:1(11Z)); catalysed by transacylase Taz1p (CENPK1137D_1833)

References
PMID 8196651, PMID 7961476, PMID 15210723, PMID 7476212, PMID 8789261, PMID 9169874, PMID 11544256, PMID 8196765, PMID 24374639, PMID 7608137, PMID 1332308, PMID 8972579, PMID 8203164